One subsystem of bin_216 (David-Lee86/min-com-choc), a genome-scale metabolic model of an organism or community that the file does not name: 4 reactions and 4 genes.

1. 5,10-Methylenetetrahydrofolate:3-methyl-2-oxobutanoate
   a 5,10-methylenetetrahydrofolate + 3-methyl-2-oxobutanoate + H2O -> 2-dehydropantoate + a tetrahydrofolate  (cytosol)

2. (R)-Pantoate:NADP+ 2-oxidoreductase
   2-dehydropantoate + NADPH + H+ -> (R)-pantoate + NADP+  (cytosol)
   Genes: (bin_216_contig4_218620_219672_-) or (bin_216_contig4_220323_221279_+)

3. pantoate-beta-alanine ligase
   β-alanine + (R)-pantoate + ATP -> H+ + (R)-pantothenate + diphosphate + AMP  (cytosol)
   Genes: bin_216_contig10_313285_313992_-

4. ATP:pantothenate 4'-phosphotransferase
   (R)-pantothenate + ATP -> H+ + (R)-4'-phosphopantothenate + ADP  (cytosol)
   Genes: bin_216_contig4_299313_299801_+

Genes: bin_216_contig4_218620_219672_-, bin_216_contig4_220323_221279_+, bin_216_contig10_313285_313992_-, bin_216_contig4_299313_299801_+

Subsystem: phosphopantothenate biosynthesis I